Cardiolipin Biosynthesis CL(i-13:0/i-20:0/a-17:0/18:2(9Z,11Z)) (SMP0059557, PW060496)

Organism: Homo sapiens
Category: Disease

Description
Cardiolipin (CL) is an important component of the inner mitochondrial membrane where it constitutes about 20% of the total lipid composition. It is essential for the optimal function of numerous enzymes that are involved in mitochondrial energy metabolism. (Wikipedia) Cardiolipin biosynthesis occurs mainly in the mitochondria, but there also exists an alternative synthesis route for CDP-diacylglycerol that takes place in the endoplasmic reticulum. This second route may supplement this pathway. All membrane-localized enzymes are coloured dark green in the image. First, dihydroxyacetone phosphate (or glycerone phosphate) from glycolysis is used by the cytosolic enzyme glycerol-3-phosphate dehydrogenase [NAD(+)] to synthesize sn-glycerol 3-phosphate. Second, the mitochondrial outer membrane enzyme glycerol-3-phosphate acyltransferase esterifies an acyl-group to the sn-1 position of sn-glycerol 3-phosphate to form 1-acyl-sn-glycerol 3-phosphate (lysophosphatidic acid or LPA). Third, the enzyme 1-acyl-sn-glycerol-3-phosphate acyltransferase converts LPA into phosphatidic acid (PA or 1,2-diacyl-sn-glycerol 3-phosphate) by esterifying an acyl-group to the sn-2 position of the glycerol backbone. PA is then transferred to the inner mitochondrial membrane to continue cardiolipin synthesis. Fourth, magnesium-dependent phosphatidate cytidylyltransferase catalyzes the conversion of PA into CDP-diacylglycerol. Fifth, CDP-diacylglycerol--glycerol-3-phosphate 3-phosphatidyltransferase synthesizes phosphatidylglycerophosphate (PGP). Sixth, phosphatidylglycerophosphatase and protein-tyrosine phosphatase dephosphorylates PGP to form phosphatidylglycerol (PG). Last, cardiolipin synthase catalyzes the synthesis of cardiolipin by transferring a phosphatidyl group from a second CDP-diacylglycerol to PG. It requires a divalent metal cation cofactor. Newly synthesized cardiolipins undergo remodeling, a process carried out by the enzyme tafazzin. A mutated tafazzin gene disrupts this post-synthetic remodeling and causes Barth syndrome (BTHS), an X-linked human disease (PMID: 16973164). BTHS patients seem to lack acyl specificity and consequently, many potential cardiolipin species can exist (PMID: 16226238).

Reactions and transport
1. NADH + Dihydroxyacetone phosphate + Hydrogen Ion => NAD + Glycerol 3-phosphate; catalysed by Glycerol-3-phosphate dehydrogenase [NAD(+)], cytoplasmic (GPD1)
2. Isotridecanoyl-CoA + Glycerol 3-phosphate => Coenzyme A + LPA(i-13:0/0:0); catalysed by Glycerol-3-phosphate acyltransferase 1, mitochondrial (GPAM)
3. LPA(i-13:0/0:0) + Isoeicosanoyl-CoA => Coenzyme A + PA(i-13:0/i-20:0); catalysed by 1-acyl-sn-glycerol-3-phosphate acyltransferase epsilon (AGPAT5)
4. Cytidine triphosphate + PA(i-13:0/i-20:0) => CDP-DG(i-13:0/i-20:0) + Pyrophosphate; catalysed by Phosphatidate cytidylyltransferase 2 (CDS2); EC 2.7.7.41
5. CDP-DG(i-13:0/i-20:0) + Glycerol 3-phosphate => Cytidine monophosphate + PGP(i-13:0/i-20:0); catalysed by CDP-diacylglycerol--glycerol-3-phosphate 3-phosphatidyltransferase, mitochondrial (PGS1); EC 2.7.8.5
6. Water + PGP(i-13:0/i-20:0) => PG(i-13:0/i-20:0) + Phosphate; catalysed by Phosphatidylglycerophosphatase and protein-tyrosine phosphatase 1 (PTPMT1)
7. CDP-DG(a-17:0/18:2(9Z,11Z)) + PG(i-13:0/i-20:0) => Cytidine monophosphate + CL(i-13:0/i-20:0/a-17:0/18:2(9Z,11Z)); catalysed by Cardiolipin synthase (CRLS1)

Linked pathways
Glycolysis via Dihydroxyacetone phosphate

Proteins
Phosphatidate cytidylyltransferase 2 (CDS2, O95674); Cardiolipin synthase (CRLS1, Q9UJA2); CDP-diacylglycerol--glycerol-3-phosphate 3-phosphatidyltransferase, mitochondrial (PGS1, Q32NB8); Glycerol-3-phosphate acyltransferase 1, mitochondrial (GPAM, Q9HCL2); Glycerol-3-phosphate dehydrogenase [NAD(+)], cytoplasmic (GPD1, P21695); Phosphatidylglycerophosphatase and protein-tyrosine phosphatase 1 (PTPMT1, Q8WUK0); 1-acyl-sn-glycerol-3-phosphate acyltransferase epsilon (AGPAT5, Q9NUQ2)

Metabolites
CDP-DG(a-17:0/18:2(9Z,11Z)); CDP-DG(i-13:0/i-20:0); CL(i-13:0/i-20:0/a-17:0/18:2(9Z,11Z)); Coenzyme A; Cytidine monophosphate; Cytidine triphosphate; Dihydroxyacetone phosphate; Glycerol 3-phosphate; Hydrogen Ion; Isoeicosanoyl-CoA; Isotridecanoyl-CoA; LPA(i-13:0/0:0); NAD; NADH; PA(i-13:0/i-20:0); PG(i-13:0/i-20:0); PGP(i-13:0/i-20:0); Phosphate; Pyrophosphate; Water

References
PMID 16678169, PMID 21173190, PMID 22409430, PMID 18238778, PMID 16460752, PMID 24549054, PMID 7772607, PMID 14702039, PMID 17974005